PEP-dependent transporter in an organism or community that the file does not name
Subsystem of P3_B12 (Mvgnu/glyclact), a genome-scale metabolic model of an organism or community that the file does not name. It holds 5 reactions and 4 genes.
The model file names no subsystems; reactions are grouped by the subsystem or pathway that their identifiers have in BiGG, VMH, KEGG or MetaCyc, so a group may be only a fragment of its pathway.

- Cellobiose [extracellular space] + 2 H+ [cytosol] + Phosphoenolpyruvate [cytosol] => Cellobiose 6 phosphate C12H21O14P [cytosol] + Pyruvate [cytosol]. CELLBpts_2, encoded by FGFGBCHD_00190.
- Alpha D-glucose [extracellular space] + Phosphoenolpyruvate [cytosol] => Alpha-D-glucose 6 phosphate [cytosol] + Pyruvate [cytosol]. GLCADpts, encoded by FGFGBCHD_00491.
- H2O [cytosol] + 2(alpha-D-Mannosyl-6-phosphate)-D-glycerate [extracellular space] + Phosphoenolpyruvate [cytosol] => 3 H+ [cytosol] + 2(alpha-D-Mannosyl-6-phosphate)-D-glycerate [cytosol] + Phosphate [cytosol] + Pyruvate [cytosol]. MAN6Gpts, no gene assigned.
- Phosphoenolpyruvate [cytosol] + D-Sorbitol [extracellular space] => Pyruvate [cytosol] + D-Sorbitol 6-phosphate [cytosol]. D-sorbitol transport via PEP:Pyr PTS, encoded by FGFGBCHD_00102 and FGFGBCHD_00103.
- H2O [cytosol] + Phosphoenolpyruvate [cytosol] + UDP-N-acetyl-3-O-(1-carboxyvinyl)-D-glucosamine [extracellular space] => 3 H+ [cytosol] + Phosphate [cytosol] + Pyruvate [cytosol] + UDP-N-acetyl-3-O-(1-carboxyvinyl)-D-glucosamine [cytosol]. UACCpts, no gene assigned.

Genes: FGFGBCHD_00190, FGFGBCHD_00491, FGFGBCHD_00102, FGFGBCHD_00103